Ascorbate and aldarate metabolism in Thermobacillus composti (strain DSM 18247 / JCM 13945 / KWC4)
Subsystem of Path2Models BMID000000142404, a genome-scale metabolic model of Thermobacillus composti (strain DSM 18247 / JCM 13945 / KWC4). It holds 1 reaction and 1 gene.
The model assigns no subsystems; reactions are grouped by the KEGG pathway of their KEGG reaction, so a group may be only a fragment of its pathway. Arrows are two-way because the pipeline did not curate directions.

1. L-ribulose-5-phosphate 4-epimerase (MNXR4588_i), EC 5.1.3.4
   D-xylulose 5-phosphate(2-) <=> L-ribulose 5-phosphate(2-)  (intracellular)
   Genes: Theco_0988